Azoarcus_sp._EbN1_SEED_model (yw595/SEED): genome-scale metabolic model of Aromatoleum aromaticum EbN1
File Seed76114.4.xml in the GitHub repository yw595/SEED.

The model has 1087 reactions, 1116 metabolites and 807 genes. Metabolites by compartment: cytosol 957, extracellular 159.

Subsystems (reactions, genes):
- Reactions with no subsystem: 528, 291
- Exchange and demand reactions: 80, 0
- Fatty Acid Biosynthesis FASII: 33, 13
- Folate Biosynthesis: 16, 12
- pyrimidine conversions: 16, 9
- TCA Cycle: 15, 24
- Methionine Biosynthesis: 14, 13
- Purine conversions: 13, 12
- Branched-Chain Amino Acid Biosynthesis: 13, 14
- Coenzyme B12 biosynthesis: 12, 10
- KDO2-Lipid A biosynthesis: 12, 13
- De Novo Purine Biosynthesis: 11, 12
- Heme and Siroheme Biosynthesis: 11, 11
- Mevalonate Branch of Isoprenoid Biosynthesis: 10, 9
- Leucine Degradation and HMG-CoA Metabolism: 10, 17
- Histidine Biosynthesis: 9, 10
- Tryptophan synthesis: 9, 8
- Coenzyme A Biosynthesis: 9, 8
- Ubiquinone Biosynthesis: 8, 21
- Arginine Biosynthesis: 8, 9
- Isoleucine degradation: 8, 31
- NAD and NADP cofactor biosynthesis global: 8, 8
- Riboflavin, FMN and FAD metabolism: 8, 6
- Common Pathway For Synthesis of Aromatic Compounds (DAHP synthase to chorismate): 7, 12
- Glutamine, Glutamate, Aspartate and Asparagine Biosynthesis: 7, 10
- Lysine Biosynthesis DAP Pathway: 7, 9
- n-Phenylalkanoic acid degradation: 6, 12
- Glycerol and Glycerol-3-phosphate Uptake and Utilization: 6, 4
- Cobalamin synthesis: 6, 6
- Pyruvate metabolism II: acetyl-CoA, acetogenesis from pyruvate: 5, 9
- Glycolysis and Gluconeogenesis: 5, 6
- Inorganic Sulfur Assimilation: 5, 6
- Valine degradation: 5, 19
- Proline Synthesis: 5, 4
- LOS core oligosaccharide biosynthesis: 5, 4
- Pyruvate metabolism I: anaplerotic reactions, PEP: 5, 8
- MLST: 5, 11
- Thiamin biosynthesis: 5, 5
- Pentose phosphate pathway: 4, 3
- Sialic Acid Metabolism: 4, 4
- dTDP-rhamnose synthesis: 4, 7
- Sucrose Metabolism: 4, 3
- Threonine and Homoserine Biosynthesis: 4, 4
- Polyamine Metabolism: 4, 2
- Pyridoxin (Vitamin B6) Biosynthesis: 4, 5
- Arginine and Ornithine Degradation: 4, 3
- Biotin biosynthesis: 4, 4
- Formaldehyde assimilation: Ribulose monophosphate pathway: 4, 3
- Histidine Degradation: 4, 4
- Fermentations: Mixed acid: 3, 10
- Acetyl-CoA fermentation to Butyrate: 3, 7
- Butanol Biosynthesis: 3, 23
- Isoprenoid Biosynthesis: 3, 2
- Serine Biosynthesis: 3, 4
- Mannose Metabolism: 3, 3
- Glycine cleavage system: 3, 4
- Methylglyoxal Metabolism: 3, 4
- Proline, 4-hydroxyproline uptake and utilization: 3, 1
- Propionyl-CoA to Succinyl-CoA Module: 3, 6
- Macromolecule biosynthesis: 3, 105
- Inositol catabolism: 2, 2
- Calvin-Benson cycle: 2, 2
- Alanine biosynthesis: 2, 2
- Maltose and Maltodextrin Utilization: 2, 3
- Trehalose Biosynthesis: 2, 2
- Carotenoids: 2, 2
- Lysine degradation: 2, 2
- One-carbon metabolism by tetrahydropterines: 2, 2
- Methylcitrate cycle: 2, 1
- Protection from Reactive Oxygen Species: 2, 2
- Phenylalanine and Tyrosine Branches from Chorismate: 2, 1
- D-galactarate, D-glucarate and D-glycerate catabolism: 2, 3
- Catechol branch of beta-ketoadipate pathway: 2, 2
- Menaquinone and Phylloquinone Biosynthesis: 2, 2
- Glycerolipid and Glycerophospholipid Metabolism in Bacteria: 2, 10
- Glyoxylate bypass: 2, 9
- Methionine Salvage: 2, 2
- CMP-N-acetylneuraminate Biosynthesis: 1, 2
- Teichoic and lipoteichoic acids biosynthesis: 1, 1
- Pyruvate Alanine Serine Interconversions: 1, 1
- Methicillin resistance in Staphylococci: 1, 1
- Alginate metabolism: 1, 1
- D-ribose utilization: 1, 1
- D-Tagatose and Galactitol Utilization: 1, 1
- Threonine anaerobic catabolism gene cluster: 1, 1
- N-linked Glycosylation in Bacteria: 1, 2
- Protein Acetylation and Deacetylation in Bacteria: 1, 1
- Biphenyl Degradation: 1, 1
- Di-Inositol-Phosphate biosynthesis: 1, 2
- Phenylalanine synthesis: 1, 1
- Glutathione synthesis: 1, 1
- Aromatic amino acid degradation: 1, 1
- Hexitol degradation: 1, 1
- Siderophore enterobactin biosynthesis and ferric enterbactin transport: 1, 1
- Serine-glyoxylate cycle: 1, 1
- Propanediol utilization: 1, 1
- Pyruvate:ferredoxin oxidoreductase: 1, 4
- Lipid A-Ara4N pathway ( Polymyxin resistance ): 1, 2
- tRNA processing: 1, 8
- Succinate dehydrogenase: 1, 7
- Pterin biosynthesis: 1, 1
- Glu-tRNA(Gln) transamidation: 1, 1
- Glycolate, glyoxylate interconversions: 1, 1
- Terminal cytochrome C oxidases: 1, 15
- Protocatechuate branch of beta-ketoadipate pathway: 1, 1
- Chorismate Synthesis: 1, 1
- tRNA modification Archaea Henri: 1, 2
- Glyoxylate Synthesis: 1, 1

Biomass reaction Biomass: 34.7965 H2O + 40.1701 ATP + 0.00427866 NAD + 0.00427866 NADP + 0.00427866 CoA + 0.00427866 FAD + 0.00427866 Pyridoxal phosphate + 0.00427866 S-Adenosyl-L-methionine + 0.256013 L-Glutamate + 0.00427866 Heme + 0.00427866 Mn2+ + 0.595803 Glycine + 0.00427866 Zn2+ + 0.500058 L-Alanine + 0.209101 GTP + 0.333546 L-Lysine + 0.234679 L-Aspartate + 0.00427866 GSH + 0.00427866 Sulfate + 0.288275 L-Arginine + 0.129877 CTP + 0.256013 L-Glutamine + 0.209702 L-Serine + 0.00427866 TPP + 0.00427866 Cu2+ + 0.149341 L-Methionine + 0.140267 UTP + 0.00427866 Ca2+ + 0.0551573 L-Tryptophan + 0.180562 L-Phenylalanine + 0.134251 L-Tyrosine + 0.0889802 L-Cysteine + 0.00427866 Tetrahydrofolate + 0.00427866 Cl- + 0.438657 L-Leucine + 0.00829293 dATP + 0.00427866 Putrescine + 0.0926226 L-Histidine + 0.215426 L-Proline + 0.234679 L-Asparagine + 0.00427866 Co2+ + 0.411598 L-Valine + 0.246647 L-Threonine + 0.00427866 Calomide + 0.00427866 10-Formyltetrahydrofolate + 0.00427866 K+ + 0.00427866 Riboflavin + 0.0151982 dGTP + 0.00427866 Mg_Mg + 0.00427866 Spermidine + 0.282551 L-Isoleucine + 0.00427866 5-Methyltetrahydrofolate + 0.0151982 dCTP + 0.00829293 TTP + 0.0290879 Bactoprenyl diphosphate + 0.00427866 Fe2+ + 0.00427866 fe3 + 0.00427866 ACP + 0.0290879 core oligosaccharide lipid A + 0.010648 phosphatidylethanolamine dioctadecanoyl + 0.010648 Phosphatidylglycerol dioctadecanoyl + 0.00427866 Ubiquinone-8 + 0.0290879 Peptidoglycan polymer (n subunits) + 0.010648 Diisoheptadecanoylphosphatidylethanolamine + 0.010648 Dianteisoheptadecanoylphosphatidylethanolamine + 0.010648 Diisoheptadecanoylphosphatidylglycerol + 0.010648 Dianteisoheptadecanoylphosphatidylglycerol + 0.010648 Stearoylcardiolipin (B. subtilis) + 0.010648 Isoheptadecanoylcardiolipin (B. subtilis) + 0.010648 Anteisoheptadecanoylcardiolipin (B. subtilis) + Protein biosynthesis + DNA replication + RNA transcription => 40 ADP + 39.9957 Phosphate + 0.602401 PPi + 40 H+ + 0.00427866 Dimethylbenzimidazole + 0.00427866 Cobinamide + Biomass + 0.00427866 apo-ACP + 0.0290879 Peptidoglycan polymer (n-1 subunits)